Cardiolipin Biosynthesis CL(8:0/10:0/a-17:0/25:0) (SMP0228317)

Organism: Homo sapiens
Category: Metabolite Pathway / Metabolic

Summary:
Cardiolipin (CL) is an important component of the inner mitochondrial membrane where it constitutes about 20% of the total lipid composition. It is essential for the optimal function of numerous enzymes that are involved in mitochondrial energy metabolism (Wikipedia). Cardiolipin biosynthesis occurs mainly in the mitochondria, but there also exists an alternative synthesis route for CDP-diacylglycerol that takes place in the endoplasmic reticulum. This second route may supplement this pathway. All membrane-localized enzymes are coloured dark green in the image. First, dihydroxyacetone phosphate (or glycerone phosphate) from glycolysis is used by the cytosolic enzyme glycerol-3-phosphate dehydrogenase [NAD(+)] to synthesize sn-glycerol 3-phosphate. Second, the mitochondrial outer membrane enzyme glycerol-3-phosphate acyltransferase esterifies an acyl-group to the sn-1 position of sn-glycerol 3-phosphate to form 1-acyl-sn-glycerol 3-phosphate (lysophosphatidic acid or LPA). Third, the enzyme 1-acyl-sn-glycerol-3-phosphate acyltransferase converts LPA into phosphatidic acid (PA or 1,2-diacyl-sn-glycerol 3-phosphate) by esterifying an acyl-group to the sn-2 position of the glycerol backbone. PA is then transferred to the inner mitochondrial membrane to continue cardiolipin synthesis. Fourth, magnesium-dependent phosphatidate cytidylyltransferase catalyzes the conversion of PA into CDP-diacylglycerol. Fifth, CDP-diacylglycerol--glycerol-3-phosphate 3-phosphatidyltransferase synthesizes phosphatidylglycerophosphate (PGP). Sixth, phosphatidylglycerophosphatase and protein-tyrosine phosphatase dephosphorylates PGP to form phosphatidylglycerol (PG). Last, cardiolipin synthase catalyzes the synthesis of cardiolipin by transferring a phosphatidyl group from a second CDP-diacylglycerol to PG. It requires a divalent metal cation cofactor.

Reactions among these elements:
1. Dihydroxyacetone phosphate + NADH => Glycerol 3-phosphate + NAD; catalysed by Glycerol-3-phosphate dehydrogenase [NAD(+)], cytoplasmic (GPD1)
2. Octanoyl-CoA + Glycerol 3-phosphate => Coenzyme A + LysoPA(8:0/0:0); catalysed by Glycerol-3-phosphate acyltransferase (GPAM)

Proteins:
Glycerol-3-phosphate dehydrogenase [NAD(+)], cytoplasmic (GPD1, P21695); 1-Acyl-sn-glycerol-3-phosphate acyltransferase epsilon (AGPAT5, Q9NUQ2); Phosphatidate cytidylyltransferase 2 (CDS2, O95674); CDP-diacylglycerol--glycerol-3-phosphate 3-phosphatidyltransferase, mitochondrial (PGS1, Q32NB8); Phosphatidylglycerophosphatase and protein-tyrosine phosphatase 1 (PTPMT1, Q8WUK0); Cardiolipin synthase (CRLS1, Q9UJA2); Glycerol-3-phosphate acyltransferase

Genes in the diagram:
GPAM

Metabolites:
Coenzyme A; Cytidine monophosphate; Cytidine triphosphate; Decanoyl-CoA; Dihydroxyacetone phosphate; Glycerol 3-phosphate; Hydrogen Ion; LysoPA(8:0/0:0); NAD; NADH; Octanoyl-CoA; PA(8:0/10:0); PG(16:0/16:0); Phosphate; Pyrophosphate; Water

References:
PMID 16678169, PMID 21173190, PMID 22409430, PMID 18238778, PMID 24549054, PMID 7772607, PMID 14702039, PMID 17974005